A KEGG organism pathway
Organism: Alteromonas macleodii ATCC 27126 (Prokaryotes > Bacteria > other Gammaproteobacteria > Alteromonas)
Derived from the reference map by orthology, which does not show that the pathway is active here.

[Reactions]
- UDP-glucose <=> UDP-glucuronate. UDP-glucose + H2O + 2 NAD+ <=> UDP-glucuronate + 2 NADH + 2 H+ (R00286, EC 1.1.1.22). Catalysed by UDPglucose 6-dehydrogenase: MASE_16540.
- D-Xylulose <=> D-Xylulose 5-phosphate. ATP + D-Xylulose <=> ADP + D-Xylulose 5-phosphate (R01639, EC 2.7.1.17). Catalysed by xylulokinase: MASE_19180.
- Pectin => Pectate. Pectin + n H2O <=> n Methanol + Pectate (R02362, EC 3.1.1.11). Catalysed by pectinesterase: MASE_11360.
- D-Glucose 1-phosphate => UDP-glucose. UTP + D-Glucose 1-phosphate <=> Diphosphate + UDP-glucose (R00289, EC 2.7.7.9). Catalysed by UTP--glucose-1-phosphate uridylyltransferase: MASE_04340.
- D-Glucuronate <=> D-Fructuronate (R01482, EC 5.3.1.12). Catalysed by glucuronate isomerase: MASE_11305.
- D-Fructuronate <=> D-Mannonate. D-Mannonate + NAD+ <=> D-Fructuronate + NADH + H+ (R02454, EC 1.1.1.57). Catalysed by fructuronate reductase: MASE_11310.
- D-Galacturonate <=> D-Tagaturonate (R01983, EC 5.3.1.12). Catalysed by glucuronate isomerase: MASE_11305.
- D-Altronate => 2-Dehydro-3-deoxy-D-gluconate. D-Altronate <=> 2-Dehydro-3-deoxy-D-gluconate + H2O (R01540, EC 4.2.1.7). Catalysed by altronate hydrolase: MASE_11300.
- D-Xylose <=> D-Xylulose (R01432, EC 5.3.1.5). Catalysed by xylose isomerase: MASE_19175.
- Pectate => 4-(4-Deoxy-alpha-D-gluc-4-enuronosyl)-D-galacturonate. Pectate <=> 4-(4-Deoxy-alpha-D-gluc-4-enuronosyl)-D-galacturonate + Pectate (R02361, EC 4.2.2.2). Catalysed by pectate lyase: MASE_03885, MASE_18730.
- 5-Dehydro-4-deoxy-D-glucuronate <=> (4S)-4,6-Dihydroxy-2,5-dioxohexanoate (R04383, EC 5.3.1.17). Catalysed by 4-deoxy-L-threo-5-hexosulose-uronate ketol-isomerase: MASE_11275.
- 4-Deoxy-L-threo-hex-4-enopyranuronate <=> 5-Dehydro-4-deoxy-D-glucuronate (R13196, EC 4.2.99.25). Catalysed by unsaturated pyranuronate lyase: MASE_04145.
- 2-Dehydro-3-deoxy-D-gluconate <=> (4S)-4,6-Dihydroxy-2,5-dioxohexanoate. 2-Dehydro-3-deoxy-D-gluconate + NAD+ <=> (4S)-4,6-Dihydroxy-2,5-dioxohexanoate + NADH + H+ (R01542, EC 1.1.1.127). Catalysed by 2-dehydro-3-deoxy-D-gluconate 5-dehydrogenase: MASE_11270.
- D-Ribulose 5-phosphate <=> D-Xylulose 5-phosphate (R01529, EC 5.1.3.1). Catalysed by ribulose-phosphate 3-epimerase: MASE_01670.

This pathway is Pentose and glucuronate interconversions - Alteromonas macleodii ATCC 27126.
KEGG pathway amac00040
Class: Metabolism > Carbohydrate metabolism
